AGORA2 Chlorobium phaeobacteroides DSM 266: Vitamin B6 metabolism
Organism: Chlorobium phaeobacteroides DSM 266
5 reactions and 4 genes.

- H2O + O-Phospho-4-hydroxy-L-threonine -> 4-Hydroxy-L-threonine + phosphate in the cytosol. 4-Hydroxy-L-threonine synthase (EC 4.2.3.1), encoded by CPHA266_RS13200.
- D-Erythrose 4-phosphate + H2O + NAD+ <-> 4-Phospho-D-erythronate + 2 H+ + NADH in the cytosol. Erythrose 4-phosphate dehydrogenase (EC 1.2.1.72), encoded by CPHA266_RS09680.
- 3-Amino-2-oxopropyl phosphate + 1-deoxy-D-xylulose 5-phosphate -> 2 H2O + H+ + Pyridoxine 5-phosphate + phosphate in the cytosol. pyridoxine 5-phosphate synthase (EC 2.6.99.2), encoded by CPHA266_RS03475.
- NAD+ + O-Phospho-4-hydroxy-L-threonine <-> 2-Amino-3-oxo-4-phosphonooxybutyrate + H+ + NADH in the cytosol. NAD-dependent threonine 4-phosphate dehydrogenase (EC 1.1.1.262), encoded by CPHA266_RS09210.
- Glyceraldehyde 3-phosphate + L-glutamine + D-ribulose 5-phosphate(2-) -> L-glutamate + 3 H2O + H+ + phosphate + Pyridoxal 5-phosphate in the cytosol. Pyridoxine biosynthesis glutamine amidotransferase (EC 2.4.2.-), no gene assigned.

Genes: CPHA266_RS13200, CPHA266_RS09680, CPHA266_RS03475, CPHA266_RS09210